Valine, leucine and isoleucine biosynthesis in Bacillus subtilis subsp. subtilis str. BAB-1
Subsystem of Path2Models BMID000000142613, a genome-scale metabolic model of Bacillus subtilis subsp. subtilis str. BAB-1. It holds 24 reactions and 13 genes.
The model assigns no subsystems; reactions are grouped by the KEGG pathway of their KEGG reaction, so a group may be only a fragment of its pathway. Arrows are two-way because the pipeline did not curate directions.

reaction | equation | compartment | EC | gene rule | PMID
MNXR15483_i: R03898 | H2O + citraconate(2-) <-> D-erythro-3-methylmalate(2-) | intracellular | 4.2.1.35 | I653_13475 or I653_13480 | -
MNXR14719_i: (2R,3S)-3-methylmalate:NAD+ oxidoreductase | NADH(2-) + CO(2) + 2-oxobutanoate <-> D-erythro-3-methylmalate(2-) + NAD(+) | intracellular | 1.1.1.85, 1.1.1.n5 | I653_13485 | -
MNXR5732_i: L-leucine:NAD+ oxidoreductase (deaminating) | H(+) + NADH(2-) + NH4(+) + 4-methyl-2-oxopentanoate <-> L-leucine zwitterion + H2O + NAD(+) | intracellular | 1.4.1.9 | I653_11550 or I653_01160 or I653_18925 | -
MNXR31792_i: L-Leucine:2-oxoglutarate aminotransferase | 4-methyl-2-oxopentanoate + L-glutamate <-> L-leucine zwitterion + 2-oxoglutarate | intracellular | 2.6.1.42, 2.6.1.6, 2.6.1.67 | I653_01160 or I653_18925 or I653_11550 | -
MNXR32586_i: L-Valine:2-oxoglutarate aminotransferase | 3-methyl-2-oxobutanoate + L-glutamate <-> L-valine zwitterion + 2-oxoglutarate | intracellular | 2.6.1.42, 2.6.1.6 | I653_01160 or I653_18925 or I653_11550 | -
MNXR31743_i: L-Isoleucine:2-oxoglutarate aminotransferase | 2-oxoglutarate + L-isoleucine zwitterion <-> (S)-3-methyl-2-oxovalerate + L-glutamate | intracellular | 2.6.1.42, 2.6.1.67 | I653_01160 or I653_18925 or I653_11550 | -
MNXR1536_i: (R)-2,3-Dihydroxy-3-methylpentanoate hydro-lyase | H2O + (S)-3-methyl-2-oxovalerate <-> (2R,3R)-2,3-dihydroxy-3-methylpentanoate | intracellular | 4.2.1.9 | I653_10385 | -
MNXR15892_i: (R)-2,3-Dihydroxy-3-methylpentanoate:NADP+ oxidoreductase (isomerizing) | H(+) + (R)-3-hydroxy-3-methyl-2-oxopentanoate + NADPH <-> (2R,3R)-2,3-dihydroxy-3-methylpentanoate + NADP(+) | intracellular | 1.1.1.86 | I653_13495 | -
MNXR15675_i: (R)-2,3-Dihydroxy-3-methylbutanoate:NADP+ oxidoreductase (isomerizing) | H(+) + 3-hydroxy-3-methyl-2-oxobutanoate + NADPH <-> NADP(+) + 2,3-dihydroxy-3-methylbutanoate | intracellular | 1.1.1.86 | I653_13495 | -
MNXR1535_i: 2,3-Dihydroxy-3-methylbutanoate hydro-lyase | 2,3-dihydroxy-3-methylbutanoate <-> H2O + 3-methyl-2-oxobutanoate | intracellular | 4.2.1.9 | I653_10385 | -
MNXR3135_i: acetyl-CoA:3-methyl-2-oxobutanoate C-acetyltransferase (thioester-hydrolysing, carboxymethyl-forming) | H2O + acetyl-CoA(4-) + 3-methyl-2-oxobutanoate <-> H(+) + CoA + (2S)-2-isopropylmalate(2-) | intracellular | 2.3.3.13, 4.1.3.12 | I653_13490 | -
MNXR3134_i: 2-Isopropylmalate hydro-lyase | (2S)-2-isopropylmalate(2-) <-> 2-isopropylmaleate(2-) + H2O | intracellular | 4.2.1.33 | I653_13475 or I653_13480 | -
MNXR3133_i: 3-Isopropylmalate hydro-lyase | (2R,3S)-3-isopropylmalate(2-) <-> 2-isopropylmaleate(2-) + H2O | intracellular | 4.2.1.33 | I653_13475 or I653_13480 | -
MNXR14818_i: L-Valine:NAD+ oxidoreductase(deaminating) | H(+) + NADH(2-) + NH4(+) + 3-methyl-2-oxobutanoate <-> L-valine zwitterion + H2O + NAD(+) | intracellular | 1.4.1.23, 1.4.1.9 | I653_11550 or I653_01160 or I653_18925 | -
MNXR3132_i: 3-Isopropylmalate:NAD+ oxidoreductase | H(+) + NADH(2-) + (2S)-2-isopropyl-3-oxosuccinate(2-) <-> NAD(+) + (2R,3S)-3-isopropylmalate(2-) | intracellular | 1.1.1.85 | I653_13485 | -
MNXR14982_i: L-Isoleucine:NAD+ oxidoreductase(deaminating) | H2O + L-isoleucine zwitterion + NAD(+) <-> H(+) + NADH(2-) + NH4(+) + (S)-3-methyl-2-oxovalerate | intracellular | 1.4.1.9 | I653_11550 or I653_01160 or I653_18925 | -
MNXR5058_i: L-threonine ammonia-lyase (2-oxobutanoate-forming) | NH4(+) + 2-oxobutanoate <-> L-threonine zwitterion | intracellular | 4.3.1.19 | I653_10335 | -
MNXR5342_i: L-Valine:pyruvate aminotransferase | 3-methyl-2-oxobutanoate + L-alanine zwitterion <-> L-valine zwitterion + pyruvate | intracellular | 2.6.1.66 | I653_01160 or I653_11550 or I653_18925 | -
MNXR385_i: pyruvate:2-oxobutanoate acetaldehydetransferase (decarboxylating) | H(+) + 2-oxobutanoate + pyruvate <-> (S)-2-hydroxy-2-ethyl-3-oxobutanoate + CO(2) | intracellular | 2.2.1.6, 4.1.3.18 | I653_13500 or I653_13505 or I653_17580 | -
MNXR15893_i: (S)-2-Aceto-2-hydroxybutanoate:NADP+ oxidoreductase (isomerizing) | (S)-2-hydroxy-2-ethyl-3-oxobutanoate <-> (R)-3-hydroxy-3-methyl-2-oxopentanoate | intracellular | 1.1.1.86, 5.4.99.3 | I653_13495 | -
MNXR392_i: pyruvate:pyruvate acetaldehydetransferase (decarboxylating) | H(+) + 2 pyruvate <-> CO(2) + 2-acetyllactate | intracellular | 2.2.1.6, 4.1.3.18 | I653_13500 or I653_13505 or I653_17580 | -
MNXR6714_i: 2-Acetolactate methylmutase | 3-hydroxy-3-methyl-2-oxobutanoate <-> 2-acetyllactate | intracellular | 1.1.1.86, 5.4.99.3 | I653_13495 | -
MNXR3962_i: R01652 | H(+) + (2S)-2-isopropyl-3-oxosuccinate(2-) <-> CO(2) + 4-methyl-2-oxopentanoate | intracellular | 1.1.1.85 | I653_13485 | -
MNXR7636_i: (R)-2-Methylmalate hydro-lyase | H2O + citraconate(2-) <-> D-citramalate(2-) | intracellular | 4.2.1.35 | I653_13475 or I653_13480 | -

Genes: I653_10335, I653_11550, I653_01160, I653_18925, I653_13475, I653_13480, I653_13485, I653_13495, I653_13490, I653_10385, I653_13500, I653_13505, I653_17580